One subsystem of KBase model GCF_000828615.1, a genome-scale metabolic model of Thiolapillus brandeum: 13 reactions and 13 genes.
The model file names no subsystems; reactions are grouped by the subsystem or pathway that their identifiers have in BiGG, VMH, KEGG or MetaCyc, so a group may be only a fragment of its pathway.

1. chorismate:L-glutamine aminotransferase, EC 2.6.1.85
   L-Glutamine + Chorismate ⇌ L-Glutamate + ADC  (cytosol)
   Genes: TBH_RS00295 or TBH_RS00295 or TBH_RS11480

2. 7,8-dihydropteroate:L-glutamate ligase (ADP-forming), EC 6.3.2.12, 6.3.2.17
   ATP + L-Glutamate + Dihydropteroate → ADP + Phosphate + H+ + Dihydrofolate  (cytosol)
   Genes: TBH_RS06640

3. Tetrahydrofolate:L-glutamate gamma-ligase (ADP-forming), EC 6.3.2.17
   ATP + L-Glutamate + Tetrahydrofolate → ADP + Phosphate + H+ + THF-L-glutamate  (cytosol)
   Genes: TBH_RS06640

4. 4-amino-4-deoxychorismate pyruvate-lyase, EC 4.1.3.38
   ADC → Pyruvate + H+ + ABEE  (cytosol)
   Genes: TBH_RS07385

5. 2-amino-4-hydroxy-6-hydroxymethyl-7,8-dihydropteridine-diphosphate:4-aminobenzoate 2-amino-4-hydroxydihydropteridine-6-methenyltransferase, EC 2.5.1.15
   ABEE + 2-Amino-4-hydroxy-6-hydroxymethyl-7-8-dihydropteridinediphosphate → PPi + H+ + Dihydropteroate  (cytosol)
   Genes: TBH_RS08860

6. 2-amino-4-hydroxy-6-hydroxymethyl-7,8-dihydropteridine:4-aminobenzoate 2-amino-4-hydroxydihydropteridine-6-methenyltransferase, EC 2.5.1.15
   ABEE + 6-hydroxymethyl dihydropterin ⇌ H2O + Dihydropteroate  (cytosol)
   Genes: TBH_RS08860

7. GTP 8,9-hydrolase, EC 3.5.4.16
   H2O + GTP → Formamidopyrimidine nucleoside triphosphate  (cytosol)
   Genes: TBH_RS10005 or TBH_RS06150

8. formamidopyrimidine nucleoside triphosphate amidohydrolase, EC 3.5.4.16
   H2O + Formamidopyrimidine nucleoside triphosphate ⇌ Formate + H+ + 2,5-Diaminopyrimidine nucleoside triphosphate  (cytosol)
   Genes: TBH_RS10005 or TBH_RS06150

9. 2,5-Diaminopyrimidine nucleoside triphosphate mutase, EC 3.5.4.16
   2,5-Diaminopyrimidine nucleoside triphosphate ⇌ 2,5-Diamino-6-(5'-triphosphoryl-3',4'-trihydroxy-2'-oxopentyl)- amino-4-oxopyrimidine  (cytosol)
   Genes: TBH_RS10005 or TBH_RS06150

10. 2-Amino-4-hydroxy-6-(erythro-1,2,3-trihydroxypropyl) dihydropteridine triphosphate hydrolase, EC 3.5.4.16
   2,5-Diamino-6-(5'-triphosphoryl-3',4'-trihydroxy-2'-oxopentyl)- amino-4-oxopyrimidine → H2O + 7,8-Dihydroneopterin 3'-triphosphate  (cytosol)
   Genes: TBH_RS10005 or TBH_RS06150

11. 2-Amino-4-hydroxy-6-(erythro-1,2,3-trihydroxypropyl) dihydropteridine triphosphate phosphohydrolase (alkaline optimum), EC 3.1.3.1
   3 H2O + 7,8-Dihydroneopterin 3'-triphosphate → 3 Phosphate + 3 H+ + Dihydroneopterin  (cytosol)
   Genes: TBH_RS07685 and TBH_RS06950 and TBH_RS10250

12. 2-amino-4-hydroxy-6-(D-erythro-1,2,3-trihydroxypropyl)-7,8-dihydropteridine glycolaldehyde-lyase, EC 4.1.2.25
   Dihydroneopterin ⇌ Glycolaldehyde + 6-hydroxymethyl dihydropterin  (cytosol)
   Genes: TBH_RS10660

13. ATP:2-amino-4-hydroxy-6-hydroxymethyl-7,8-dihydropteridine 6'-pyrophosphotransferase, EC 2.7.6.3
   ATP + 6-hydroxymethyl dihydropterin ⇌ AMP + H+ + 2-Amino-4-hydroxy-6-hydroxymethyl-7-8-dihydropteridinediphosphate  (cytosol)
   Genes: TBH_RS06490 and TBH_RS10655

Genes: TBH_RS08860, TBH_RS10660, TBH_RS10005, TBH_RS06150, TBH_RS06490, TBH_RS10655, TBH_RS07685, TBH_RS06950, TBH_RS10250, TBH_RS07385, TBH_RS00295, TBH_RS11480, TBH_RS06640

Subsystem: Folate biosynthesis